Exopolysaccharide biosynthesis - Brucella suis bv. 2 PT09172
KEGG pathway bsuv00543
Organism: Brucella suis bv. 2 PT09172 (Prokaryotes > Bacteria > Alphaproteobacteria > Brucella)
Derived from the reference map by orthology, which does not show that the pathway is active here.
Class: Metabolism > Glycan biosynthesis and metabolism

Genes
  BSPT2_II0381: Colanic acid biosynthesis acetyltransferase WcaF [K03818; EC 2.3.1.-]
  BSPT2_II0386: Undecaprenyl-phosphate N-acetylglucosaminyl 1-phosphate transferase [K02851; EC 2.7.8.33, 2.7.8.35]
  BSPT2_I0436: Serine acetyltransferase [K00640; EC 2.3.1.30]
